A KEGG organism pathway
Organism: Microbulbifer sp. YPW1 (Prokaryotes > Bacteria > other Gammaproteobacteria > Microbulbifer)
Projected from a reference pathway through KEGG orthologs, so not all of it need apply to this organism.
Only part of this genome's gene assignments is listed here.

[Genes]
secA (HUW35_01000): preprotein translocase subunit SecA [K03070; EC 7.4.2.8]
secB (HUW35_07960): preprotein translocase subunit SecB [K03071]
secE (HUW35_02890): preprotein translocase subunit SecE [K03073]
secF (HUW35_12425): preprotein translocase subunit SecF [K03074]
secG (HUW35_02360): preprotein translocase subunit SecG [K03075]
secY (HUW35_02720): preprotein translocase subunit SecY [K03076]
lepB (HUW35_17890): signal peptidase I [K03100; EC 3.4.21.89]
lspA (HUW35_10260): signal peptidase II [K03101; EC 3.4.23.36]
ffh (HUW35_18080): signal recognition particle subunit SRP54 [K03106; EC 3.6.5.4]
ftsY (HUW35_07125): fused signal recognition particle receptor [K03110]
tatA (HUW35_07315): sec-independent protein translocase protein TatA [K03116]
tatC (HUW35_07325): sec-independent protein translocase protein TatC [K03118]
yajC (HUW35_16030): preprotein translocase subunit YajC [K03210]
yidC (HUW35_06525): YidC/Oxa1 family membrane protein insertase [K03217]

Name of this pathway: Protein export - Microbulbifer sp. YPW1
KEGG pathway micy03060
Class: Genetic Information Processing > Folding, sorting and degradation
